Glycine, serine and threonine metabolism in Acinetobacter baylyi ADP1
Subsystem of iAbaylyiv4 (desmondlun/MOST), a genome-scale metabolic model of Acinetobacter baylyi ADP1. It holds 3 reactions and 4 genes.
The model file names no subsystems; reactions are grouped by the subsystem or pathway that their identifiers have in BiGG, VMH, KEGG or MetaCyc, so a group may be only a fragment of its pathway.

reaction | equation | compartment | EC | gene rule | PMID
phosphoserine phosphatase | 3-phospho-serine + h2o => phosphate + l-serine | cytosol | - | serB [ACIAD3567] | -
tryptophan synthase | indole-3-glycerol-phosphate + l-serine => l-tryptophan + glyceraldehyde-3-phosphate + h2o | cytosol | - | trpA [ACIAD0642] and trpB [ACIAD0636] | -
d-serine dehydratase | d-serine => nh4+ + pyruvate | cytosol | - | ACIAD_RS04830 [ACIAD1048] | -